Vitamin A metabolism in Pseudomonas aeruginosa NCMG1179
Subsystem of AGORA2 Pseudomonas aeruginosa NCMG1179, a genome-scale metabolic model of Pseudomonas aeruginosa NCMG1179, version 2.01. It holds 7 reactions and 15 genes.
Reactions are grouped by the subsystem they have in other AGORA2 strains.

- beta-carotene + O2 -> 2 All-trans-Retinal in the cytoplasm. Beta-Carotene Dioxygenase (EC 1.13.11.63, 1.14.99.36), encoded by NCGM1179_RS05095.
- H2O + NAD+ + All-trans-Retinal -> 2 H+ + NADH + all-trans-retinoate in the cytoplasm. Retinal Dehydrogenase (EC 1.2.1.36), encoded by NCGM1179_RS01320.
- NAD+ + All-trans-Retinol <-> H+ + NADH + All-trans-Retinal in the cytoplasm. Retinol Dehydrogenase (All-Trans) (EC 1.1.1.1, 1.1.1.105), encoded by NCGM1179_RS13000 or WP_003120574.1 or WP_029610137.1 or NCGM1179_RS26590 or NCGM1179_RS25370 or NCGM1179_RS12390 or NCGM1179_RS13970 or NCGM1179_RS08050 or WP_003113628.1 or NCGM1179_RS13615.
- All-trans-Retinol <-> 11-cis-retinol in the cytoplasm. Retinol Isomerase (11-Cis) (EC 5.2.1.7), encoded by WP_003100513.1.
- Palmitoyl-CoA (n-C16:0CoA) + 11-cis-retinol <-> 11-Cis-Retinyl-Palmitate + CoA in the cytoplasm. Long-Chain-Alcohol O-Fatty-Acyltransferase (EC 2.3.1.75, 2.3.1.76, 2.3.1.135), encoded by WP_003114221.1 or NCGM1179_RS05715.
- Acyl coenzyme A + All-trans-Retinol <-> Retinyl Ester + CoA + H+ in the cytoplasm. Acyl-CoA:retinol O-acyltransferase, encoded by NCGM1179_RS05715 or WP_003114221.1.
- 9-cis-Retinal + H2O + NAD+ <-> 9-cis-retinoate + 2 H+ + NADH in the cytoplasm. retinal:NAD+ oxidoreductase, encoded by NCGM1179_RS01320.